One subsystem of 818.1357 (emmamglass/ProbioticsAndWomensHealth), a genome-scale metabolic model of Bacteroides thetaiotaomicron: 3 reactions and 6 genes.
The model file names no subsystems; reactions are grouped by the subsystem or pathway that their identifiers have in BiGG, VMH, KEGG or MetaCyc, so a group may be only a fragment of its pathway.
The model names genes by KEGG entries, such as afj:AFERRID_03270. These are probably homologs, not this organism's own genes.

reaction | equation | compartment | EC | gene rule | PMID
5-fluoromuconolactone lactonohydrolase | 5-Fluoromuconolactone + H2O <=> F- + 2 H+ + Maleylacetate | cytosol | 3.1.1.45 | afj:AFERRID_03270 or llu:AKJ09_01258 or thc:TCCBUS3UF1_17280 or dpg:DESPIGER_0862 or mzi:HWN40_06365 | -
4-fluoromuconolactone lactonohydrolase | 4-Fluoromuconolactone + H2O <=> 2 H+ + F- + Maleylacetate | cytosol | 3.1.1.45 | afj:AFERRID_03270 or llu:AKJ09_01258 or thc:TCCBUS3UF1_17280 or dpg:DESPIGER_0862 or mzi:HWN40_06365 | -
4-fluoromuconolactone lyase (decyclizing) | 4-Fluoromuconolactone => 3-Fluoro-cis,cis-muconate + H+ | cytosol | 5.5.1.1 | rop:ROP_20860 | -

Genes: afj:AFERRID_03270, llu:AKJ09_01258, thc:TCCBUS3UF1_17280, dpg:DESPIGER_0862, mzi:HWN40_06365, rop:ROP_20860

Subsystem: Fluorobenzoate degradation